Riboflavin metabolism in Lachnospiraceae bacterium 2 1 46FAA (metagenomic species pangenome msp_0868)
Subsystem of Gut microbiome atlas model msp_0868, a genome-scale metabolic model of Lachnospiraceae bacterium 2 1 46FAA (metagenomic species pangenome msp_0868). It holds 7 reactions.
The model file names no subsystems; reactions are grouped by the subsystem or pathway that their identifiers have in BiGG, VMH, KEGG or MetaCyc, so a group may be only a fragment of its pathway.

1. 6,7-Dimethyl-8-(1-D-ribityl)lumazine:6,7-dimethyl-8-(1-D-ribityl), EC 2.5.1.9
   2 6-7-Dimethyl-8--1-D-ribityllumazine => Riboflavin + 4--1-D-Ribitylamino-5-aminouracil  (cytosol)

2. ATP:riboflavin 5'-phosphotransferase, EC 2.7.1.26
   ATP + Riboflavin => ADP + FMN  (cytosol)

3. ATP:FMN adenylyltransferase, EC 2.7.7.2
   ATP + FMN => PPi + FAD  (cytosol)

4. Riboflavin-5-phosphate phosphohydrolase (acid optimum), EC 3.1.3.2
   H2O + FMN => Phosphate + H+ + Riboflavin  (cytosol)

5. GTP 7,8-8,9-dihydrolase (pyrophosphate-forming), EC 3.5.4.25
   3 H2O + GTP => PPi + Formate + H+ + 2,5-Diamino-6-(5'-phosphoribosylamino)-4-pyrimidineone  (cytosol)

6. pyrimidine phosphatase, EC 3.1.3.-
   H2O + 5-Amino-6--5-phosphoribitylaminouracil => Phosphate + H+ + 4--1-D-Ribitylamino-5-aminouracil  (cytosol)

7. 3,4-Dihydroxy-2-butanone 4-phosphate synthase, EC 4.1.99.12
   D-Ribulose5-phosphate => Formate + H+ + 3-4-dihydroxy-2-butanone4-phosphate  (cytosol)